# alpha-Linolenic acid metabolism - Dactylosporangium vinaceum NRRL B-16293
KEGG pathway dmat00592
Organism: Dactylosporangium vinaceum NRRL B-16293 (Prokaryotes > Bacteria > Actinomycetota > Dactylosporangium)
Projected from a reference pathway through KEGG orthologs, so not all of it need apply to this organism.
Class: Metabolism > Lipid metabolism

[Reactions]
- 3-Oxo-OPC8-CoA => OPC6-CoA. OPC6-CoA + Acetyl-CoA <=> CoA + 3-Oxo-OPC8-CoA (R07891, EC 2.3.1.16). Catalysed by acetyl-CoA acyltransferase: Dmats_08875, Dmats_12270, Dmats_12380, Dmats_17085.
- 3-Oxo-OPC6-CoA => OPC4-CoA. OPC4-CoA + Acetyl-CoA <=> CoA + 3-Oxo-OPC6-CoA (R07895, EC 2.3.1.16). Catalysed by acetyl-CoA acyltransferase: Dmats_08875, Dmats_12270, Dmats_12380, Dmats_17085.
- 3-Oxo-OPC4-CoA => (+)-7-Isojasmonic acid CoA. (+)-7-Isojasmonic acid CoA + Acetyl-CoA <=> CoA + 3-Oxo-OPC4-CoA (R07899, EC 2.3.1.16). Catalysed by acetyl-CoA acyltransferase: Dmats_08875, Dmats_12270, Dmats_12380, Dmats_17085.
